1382924.3 (emmamglass/PATHGENN), a genome-scale metabolic model of Helicobacter pylori oki422: subsystems with one or two reactions
The model file names no subsystems; reactions are grouped by the subsystem or pathway that their identifiers have in BiGG, VMH, KEGG or MetaCyc, so a group may be only a fragment of its pathway.
Gene identifiers with a prefix, such as ava:Ava_4521, appear to be sequence matches in KEGG and can belong to other species.

Carotenoid biosynthesis
- Lycopene → gamma-Carotene in the cytosol. Lycopene Beta-Cyclase (EC 5.5.1.19), encoded by ava:Ava_4521.

molybdenum cofactor biosynthesis
- Molybdopterin + ATP ⇌ 5'-O-{[({[(5aR,8R,9aR)-2-amino-4-oxo-6-sulfanyl-7-sulfido-3,5,5a,8,9a,10-hexahydro-4H-pyrano[3,2-g]pteridin-8-yl]methoxy}phosphinato)oxy]phosphinato}adenosine + PPi in the cytosol. ATP:molybdopterin adenylyltransferase (EC 2.7.7.75), encoded by hhq:HPSH169_04100.
- Molybdate + 5'-O-{[({[(5aR,8R,9aR)-2-amino-4-oxo-6-sulfanyl-7-sulfido-3,5,5a,8,9a,10-hexahydro-4H-pyrano[3,2-g]pteridin-8-yl]methoxy}phosphinato)oxy]phosphinato}adenosine + H+ ⇌ Mo-molybdopterin + H2O + AMP in the cytosol. Adenylyl-Molybdopterin:Molybdate Molybdate Transferase (Amp-Forming) (EC 2.10.1.1), encoded by hpyb:HPOKI102_01160 or fpl:Ferp_1948 or aai:AARI_04680.

Sulfur metabolism
- Methyl sulfide + H2O + mql7 ⇌ DMSO + Menaquinol in the cytosol. dimethyl sulfide:menaquinone oxidoreductase (EC 1.8.5.3), encoded by baci:B1NLA3E_19170.
- 3-phosphoadenylylsulfate + H2O → APS + Phosphate in the cytosol. 3'-Phospho-5'-Adenylyl Sulfate 3'-Phosphohydrolase (EC 3.1.3.7), encoded by capn:CBG49_08815.

Synthesis and degradation of ketone bodies
- Acetoacetate + Succinyl-CoA ⇌ Acetoacetyl-CoA + Succinate in the cytosol. Succinyl-Coa:Acetoacetate Coa-Transferase (EC 2.8.3.5), encoded by bfv:C628_06315 or hpyf:HPOKI422_03570 or hpj:jhp_0637.

Sphingolipid metabolism
- Sulfatide + H2O ⇌ Sulfate + Cerebroside + H+ in the cytosol. Sulfatide sulfohydrolase (EC 3.1.6.1, 3.1.6.8), encoded by vir:X953_15095.

Steroid hormone biosynthesis
- Estrone 3-sulfate + H2O → Estrone + Sulfate + H+ in the cytosol. Estrone 3-sulfate sulfohydrolase (EC 3.1.6.1, 3.1.6.2), encoded by vir:X953_15095.

Kdo transfer to lipid IVA III (Chlamydia)
- CMP-KDO + kdo2-lipid iva ⇌ Kdo3-lipid IVA + CMP + H+ in the cytosol. Cmp-3-Deoxy-D-Manno-Oct-2-Ulosonate:(Kdo)2-Lipid Iva 3-Deoxy-D-Manno-Oct-2-Ulosonate Transferase [(2->8) Glycosidic Bond-Forming] (EC 2.4.99.14), encoded by aace:A0U92_05830 or hpyb:HPOKI102_05010 or hor:Hore_18890.

Metabolism of xenobiotics by cytochrome P450
- Chloral hydrate + NADH + H+ ⇌ Trichloroethanol + H2O + NAD in the cytosol. Trichloroethanol:NAD+ oxidoreductase (EC 1.1.1.1), encoded by ams:AMIS_46280 or hya:HY04AAS1_1631 or nic:DSQ20_07550.

Chloroalkane and chloroalkene degradation
- cis-3-Chloro-2-propene-1-ol + NAD ⇌ cis-3-Chloroallyl aldehyde + NADH + H+ in the cytosol. cis-3-Chloro-2-propene-1-ol:NAD+ oxidoreductase (EC 1.1.1.1), encoded by ams:AMIS_46280 or hya:HY04AAS1_1631 or nic:DSQ20_07550.
- Ethyne + H2O + ATP + H+ + Reducedferredoxin ⇌ Ethylene + ADP + Phosphate + Oxidizedferredoxin in the cytosol. Reduced Ferredoxin:Acetylene Oxidoreductase (Atp-Hydrolysing) (EC 1.18.6.1), encoded by cfm:BJL90_12460.

Naphthalene degradation
- (2-Naphthyl)methanol + NAD ⇌ 2-Naphthaldehyde + NADH + H+ in the cytosol. Alcohol:Nad+ Oxidoreductase (EC 1.1.1.1), encoded by ams:AMIS_46280 or hya:HY04AAS1_1631 or nic:DSQ20_07550.
- 1-Naphthalenemethanol + NAD ⇌ 1-Naphthaldehyde + NADH + H+ in the cytosol. 1-Hydroxymethylnaphthalene:Nad+ Oxidoreductase (EC 1.1.1.1), encoded by ams:AMIS_46280 or hya:HY04AAS1_1631 or nic:DSQ20_07550.

Fatty Acid Degradation
- 1-Alcohol + NAD ⇌ RCHO + NADH + H+ in the cytosol. primary_alcohol:NAD+ oxidoreductase (EC 1.1.1.1, 1.1.1.71), encoded by ams:AMIS_46280 or hya:HY04AAS1_1631 or nic:DSQ20_07550.
- 2 Acetyl-CoA ⇌ CoA + Acetoacetyl-CoA in the cytosol. Acetyl-Coa C-Acyltransferase, Putative / 3-Ketoacyl-Coa Thiolase, Putative (EC 2.3.1.9), encoded by hpyb:HPOKI102_03580.

Tyrosine metabolism
- 3,4-Dihydroxymandelaldehyde + NADH + H+ ⇌ 3,4-Dihydroxyphenylethyleneglycol + NAD in the cytosol. 3,4-Dihydroxyphenylglycolaldehyde Reductase (EC 1.1.1.1), encoded by ams:AMIS_46280 or hya:HY04AAS1_1631 or nic:DSQ20_07550.
- L-Tyrosine → 4-Coumarate + NH3 in the cytosol. L-Tyrosine Ammonia-Lyase (Trans-P-Hydroxycinnamate-Forming) (EC 4.3.1.23, 4.3.1.25), no gene assigned.

Retinol metabolism
- Retinol + NAD ⇌ Retinal + NADH + H+ in the cytosol. Retinol Dehydrogenase (EC 1.1.1.1, 1.1.1.105), encoded by ams:AMIS_46280 or hya:HY04AAS1_1631 or nic:DSQ20_07550.

D-Alanine metabolism
- L-Alanine ⇌ D-Alanine in the cytosol. ALAR (EC 5.1.1.1), encoded by hpyb:HPOKI102_04910.
- 2 D-Alanine + ATP → Ala-Ala + ADP + Phosphate + H+ in the cytosol. ALAALAr (EC 6.3.2.4), encoded by hpyb:HPOKI102_03365.

Biosynthesis of unsaturated fatty acids
- 3-Oxostearoyl-CoA + NADPH + H+ ⇌ 3-Hydroxystearoyl-CoA + NADP in the cytosol. rxn07573 (EC 1.1.1.-), encoded by pmx:PERMA_1399 or hpyf:HPOKI422_04210.

superpathway of seleno-compound metabolism
- O-Acetyl-L-serine + Selenide ⇌ Selenocysteine + Acetate in the cytosol. O3-Acetyl-L-serine acetate-lyase (adding hydrogen sulfide) (EC 2.5.1.47), encoded by hpyb:HPOKI102_00835.

Starch and sucrose metabolism
- UDPglucuronate ⇌ UDPgalacturonate in the cytosol. UDP glucuronic epimerase (EC 5.1.3.6), encoded by deo:CAY53_10930.
- beta-D-Glucose 1-phosphate ⇌ beta-D-Glucose 6-phosphate in the cytosol. beta-D-Glucose 1-phosphate 1,6-phosphomutase (EC 5.4.2.6), encoded by dds:Ddes_2045.

S-methyl-5'-thioadenosine degradation III
- 5-Methylthioadenosine + H2O + H+ ⇌ 5'-Deoxy-5'-methylthioinosine + NH3 in the cytosol. S-Methyl-5'-Thioadenosine Amidohydrolase (EC 3.5.4.31), encoded by mig:Metig_0166.

cyanate degradation
- H+ + H2CO3 ⇌ H2O + CO2 in the cytosol. Carbonic acid hydro-lyase (EC 4.2.1.1), encoded by hpyb:HPOKI102_06265 or mrm:A7982_13556 or hpyb:HPOKI102_00020.

Carbon fixation in photosynthetic organisms
- D-fructose-6-phosphate + Glyceraldehyde3-phosphate ⇌ D-Xylulose5-phosphate + D-Erythrose4-phosphate in the cytosol. Transketolase, Putative (EC 2.2.1.1), encoded by hpyb:HPOKI102_02095.
- Glycerone-phosphate + D-Erythrose4-phosphate ⇌ Sedoheptulose 1,7-bisphosphate in the cytosol. Sedoheptulose 1,7-Bisphosphate D-Glyceraldehyde-3-Phosphate-Lyase (EC 4.1.2.-, 4.1.2.13), encoded by hpp:HPP12_0173.

beta-alanine biosynthesis II
- ATP + CoA + Propionate → PPi + AMP + H+ + Propionyl-CoA in the cytosol. Propionate--Coa Ligase (EC 6.2.1.1, 6.2.1.17), encoded by hpyo:HPOK113_0409 or lok:Loa_02491.

benzoyl-CoA degradation I (aerobic)
- Benzoyl-CoA + NADPH + O2 + H+ → 2,3-Dihydro-2,3-dihydroxybenzoyl-CoA + H2O + NADP in the cytosol. Benzoyl-Coa,Nadph:Oxygen Oxidoreductase (2,3-Hydroxylating) (EC 1.14.12.21, 1.14.13.208), encoded by ppk:U875_06790.

Cyanoamino acid metabolism
- L-3-Cyanoalanine + L-Glutamate ⇌ gamma-Glutamyl-beta-cyanoalanine + H2O in the cytosol. (5-Glutamyl)-peptide:amino-acid 5-glutamyltransferase (EC 2.3.2.2), encoded by hpyb:HPOKI102_05895.
- Formamide + H2O → NH3 + Formate in the cytosol. Formamidase (EC 3.5.1.49), encoded by hpyb:HPOKI102_06565.

Aminoacyl-tRNA biosynthesis
- Glu-tRNA(Gln) + H2O + ATP + L-Glutamine ⇌ Gln-tRNA(Gln) + ADP + Phosphate + L-Glutamate + H+ in the cytosol. Glu-Trna(Gln):L-Glutamine Amido-Ligase(Adp-Forming) (EC 6.3.5.7), encoded by hpyb:HPOKI102_05090 or hpyb:HPOKI102_02880 or hpyc:HPOKI112_03750.
- Asn-tRNA(Asn) + ADP + Phosphate + L-Glutamate + 2 H+ ⇌ Asp-tRNA(Asn) + H2O + ATP + L-Glutamine in the cytosol. Asp-tRNA(Asn):L-glutamine amido-ligase (ADP-forming) (EC 6.3.5.6), encoded by hpyb:HPOKI102_05090 or hpyb:HPOKI102_02880 or hpyc:HPOKI112_03750.

Benzoate degradation
- 2-Hydroxymuconate ⇌ 4-Oxalocrotonate in the cytosol. 4-oxalocrotonate tautomerase (EC 5.3.2.-, 5.3.2.6), encoded by hhp:HPSH112_04800.

Xylene degradation
- 2-Hydroxy-5-methyl-cis,cis-muconate ⇌ 2-Oxo-5-methyl-cis-muconate in the cytosol. 2-Hydroxy-5-Methyl-Cis,Cis-Muconate 2-Oxo-5-Methyl-Cis-Muconate Isomerase (EC 5.3.2.-), encoded by hhp:HPSH112_04800.

Tryptophan metabolism
- 2 3-Hydroxyanthranilate + 4 O2 → 2 O2- + Cinnavalininate + 2 H2O2 + 2 H+ in the cytosol. Hydorogen-peroxide:hydrogen-peroxide oxidoreductase (EC 1.11.1.21, 1.11.1.6), encoded by hpyf:HPOKI422_02640 or hpyb:HPOKI102_02620.
- Indole-3-acetamide + H2O → Indoleacetate + NH3 in the cytosol. Indole Acetamide Hydrolase (EC 3.5.1.4), encoded by hpyc:HPOKI112_01760 or vei:Veis_0353.

Galactose metabolism
- UDP-glucose ⇌ UDP-galactose in the cytosol. 4-epimerase (EC 5.1.3.2), encoded by hpyc:HPOKI112_05770.

base-degraded thiamine salvage
- NH3 + Toxopyrimidine → (4-amino-2-methylpyrimidin-5-yl)methanaminium + H2O + H+ in the cytosol. 4-amino-5-aminomethyl-2-methylpyrimidine aminohydrolase (EC 3.5.99.2), encoded by hpyb:HPOKI102_06815.

Phenylpropanoid biosynthesis
- 4-Coumarate + H+ → 4-Vinylphenol + CO2 in the cytosol. phenylacrylic acid decarboxylase (EC 4.1.1.-), encoded by hpyc:HPOKI112_07480.
- Caffeate + H+ → 3,4-Dihydroxystyrene + CO2 in the cytosol. rxn02415 (EC 4.1.1.-), encoded by hpyc:HPOKI112_07480.

Inositol phosphate metabolism
- (+)-chiro-inositol + NAD ⇌ (2R,3R,4S,5S,6R)-2,3,4,5,6-pentahydroxycyclohexanone + NADH + H+ in the cytosol. D-Chiro-Inositol:Nad+ Oxidoreductase (EC 1.1.1.18, 1.1.1.369), encoded by bsau:DWV08_14330.

Streptomycin biosynthesis
- L-Inositol + NAD ⇌ 2-Inosose + NADH + H+ in the cytosol. myo-Inositol:NAD+ 2-oxidoreductase (EC 1.1.1.18), encoded by bsau:DWV08_14330.
- D-Glucose + ATP ⇌ ADP + H+ + D-glucose-6-phosphate in the cytosol. Hexokinase (EC 2.7.1.1, 2.7.1.2), encoded by hpyb:HPOKI102_05790.

superpathway of (Kdo)2-lipid A biosynthesis
- D-Ribulose5-phosphate ⇌ D-Arabinose5-phosphate in the cytosol. D-Arabinose-5-Phosphate Aldose-Ketose-Isomerase (EC 5.3.1.13), encoded by hpyc:HPOKI112_07210.

Limonene and pinene degradation
- Perillyl alcohol + NAD ⇌ Perillaldehyde + NADH + H+ in the cytosol. Perillyl-alcohol:NAD+ oxidoreductase (EC 1.1.1.144), encoded by ag:AAC25032.

Styrene degradation
- Acrylamide + H2O → Acrylate + NH3 in the cytosol. Acrylamidase (EC 3.5.1.4), encoded by hpyc:HPOKI112_01760 or vei:Veis_0353.

beta-Alanine metabolism
- L-Aspartate + H+ → beta-Alanine + CO2 in the cytosol. L-Aspartate 1-Carboxy-Lyase (Beta-Alanine-Forming) (EC 4.1.1.11, 4.1.1.15), encoded by hpyc:HPOKI112_00200 or hey:MWE_1561.
- Pantoate + ATP + beta-Alanine → PPi + AMP + 2 H+ + PAN in the cytosol. Pantoate:Beta-Alanine Ligase (Amp-Forming) (EC 6.3.2.1), encoded by hpyf:HPOKI422_00030.

Biosynthesis of ansamycins
- Aminofructose 6-phosphate + ribose-5-phosphate ⇌ Iminoerythrose 4-phosphate + Sedoheptulose7-phosphate in the cytosol. 1-deoxy-1-imino-D-erythrose 4-phosphate synthase (EC 2.2.1.1), encoded by hpyb:HPOKI102_02095.

Fatty acid elongation
- Butyryl-CoA + Acetyl-CoA ⇌ 3-Oxohexanoyl-CoA + CoA in the cytosol. Acetyl-Coa C-Acyltransferase, Putative / 3-Ketoacyl-Coa Thiolase, Putative (EC 2.3.1.16, 2.3.1.9), encoded by hpyb:HPOKI102_03580.

Glycosphingolipid biosynthesis - ganglio series
- GM2 + H2O ⇌ N-Acetyl-beta-D-galactosamine + GM3 in the cytosol. N-Acetyl-D-galactosaminyl-(N-acetylneuraminyl)-D-galactosyl-D- glucosylceramide N-acetylhexosaminohydrolase (EC 3.2.1.52), encoded by gdj:Gdia_1396.

enterobacterial common antigen biosynthesis
- UDP-N-acetylglucosamine + Undecaprenylphosphate ⇌ Undecaprenyl diphospho N-acetyl-glucosamine + UMP in the cytosol. Udp-N-Acetyl-D-Glucosamine:Undecaprenyl-Phosphate N-Acetyl-D-Glucosamine Phosphotransferase (EC 2.7.8.33), encoded by hpya:HPAKL117_07770.

Pentose and glucuronate interconversions
- UTP + Glucose-1-phosphate ⇌ PPi + UDP-glucose in the cytosol. GALU (EC 2.7.7.9), encoded by hpyf:HPOKI422_03785.

vanillin biosynthesis I
- H2O + 4-Coumarate → p-Hydroxybenzaldehyde + Acetate in the cytosol. RXN-8871 (EC 3.5.1.-), no gene assigned.

L-lysine fermentation to acetate and butanoate
- (S)-5-Amino-3-oxohexanoate + Acetyl-CoA → Acetoacetate + 3-Aminobutanoyl-CoA in the cytosol. R125-RXN (EC 2.3.1.247), no gene assigned.

Toluene degradation
- p-Hydroxybenzaldehyde + H2O + NAD → NADH + 2 H+ + 4-Hydroxybenzoate in the cytosol. 4-hydroxybenzaldehyde:NAD+ oxidoreductase (EC 1.2.1.28, 1.2.1.64), no gene assigned.

pyruvate fermentation to ethanol II
- Pyruvate + H+ → Acetaldehyde + CO2 in the cytosol. Pyruvate Carboxy-Lyase (Acetaldehyde-Forming) (EC 4.1.1.1), no gene assigned.

iron reduction and absorption
- 2 Fe2+ [extracellular] → 2 Fe2+ [cytosol]. RXN-9458.ce, no gene assigned.

C4 photosynthetic carbon assimilation cycle, NAD-ME type
- L-Alanine [extracellular] → L-Alanine [cytosol]. L-alanine transport via diffusion (extracellular to periplasm), no gene assigned.